Fatty acid synthesis in Lactococcus garvieae DCC43
Subsystem of AGORA2 Lactococcus garvieae DCC43, a genome-scale metabolic model of Lactococcus garvieae DCC43, version 2.01. It holds 91 reactions and 5 genes.
Reactions are grouped by the subsystem they have in other AGORA2 strains.

- 2-methylpropionyl-ACP,isobutyryl-ACP + H+ + Malonyl-[acyl-carrier protein] → 4-methyl-3-oxo-pentanoyl-ACP + acyl carrier protein + CO2 in the cytoplasm. 2-methylpropionyl-ACPmalonyl-[acyl-carrier-protein] C-acyltransferase (decarboxylating) (EC 2.3.1.41), encoded by C426_RS05000 and C426_RS05020.
- 4-methyl-3-oxo-pentanoyl-ACP + H+ + NADPH ⇌ 4-methyl-3-hydroxy-pentanoyl-ACP + NADP+ in the cytoplasm. 4-methyl-3-oxo-pentanoyl-ACPNADP+ oxidoreductase (EC 1.1.1.100), encoded by C426_RS04940 or C426_RS05005.
- 3-methylbutanoyl-ACP,isovaleryl-ACP + H+ + Malonyl-[acyl-carrier protein] → 5-methyl-3-oxo-hexanoyl-ACP + acyl carrier protein + CO2 in the cytoplasm. 3-methylbutanoyl-ACPmalonyl-[acyl-carrier-protein] C-acyltransferase (decarboxylating) (EC 2.3.1.41), encoded by C426_RS05020 and C426_RS05000.
- 5-methyl-3-oxo-hexanoyl-ACP + H+ + NADPH ⇌ 5-methyl-3-hydroxy-hexanoyl-ACP + NADP+ in the cytoplasm. 5-methyl-3-oxo-hexanoyl-ACPNADP+ oxidoreductase (EC 1.1.1.100), encoded by C426_RS05005 or C426_RS04940.
- 5-methyl-3-hydroxy-hexanoyl-ACP → 5-methyl-trans-hex-2-enoyl-ACP + H2O in the cytoplasm. 5-methyl-3-hydroxy-hexanoyl-ACP hydro-lyase (EC 4.2.1.59), no gene assigned.
- 5-methyl-trans-hex-2-enoyl-ACP + H+ + NADH → 5-methyl-hexanoyl-ACP + NAD+ in the cytoplasm. 5-methyl-trans-hex-2-enoyl-ACPNAD+ oxidoreductase (A-specific) (EC 1.3.1.9), encoded by C426_RS09525.
- 5-methyl-hexanoyl-ACP + H+ + Malonyl-[acyl-carrier protein] → 7-methyl-3-oxo-octanoyl-ACP + acyl carrier protein + CO2 in the cytoplasm. 5-methyl-hexanoyl-ACPmalonyl-[acyl-carrier-protein] C-acyltransferase (decarboxylating) (EC 2.3.1.41), encoded by C426_RS05000 and C426_RS05020.
- 7-methyl-3-oxo-octanoyl-ACP + H+ + NADPH ⇌ 7-methyl-3-hydroxy-octanoyl-ACP + NADP+ in the cytoplasm. 7-methyl-3-oxo-octanoyl-ACPNADP+ oxidoreductase (EC 1.1.1.100), encoded by C426_RS05005 or C426_RS04940.
- 7-methyl-3-hydroxy-octanoyl-ACP → 7-methyl-trans-oct-2-enoyl-ACP + H2O in the cytoplasm. 7-methyl-3-hydroxy-octanoyl-ACP hydro-lyase (EC 4.2.1.59), no gene assigned.
- 7-methyl-trans-oct-2-enoyl-ACP + H+ + NADH → 7-methyl-octanoyl-ACP + NAD+ in the cytoplasm. 7-methyl-trans-oct-2-enoyl-ACPNAD+ oxidoreductase (A-specific) (EC 1.3.1.9), encoded by C426_RS09525.
- 7-methyl-octanoyl-ACP + H+ + Malonyl-[acyl-carrier protein] → 9-methyl-3-oxo-decanoyl-ACP + acyl carrier protein + CO2 in the cytoplasm. 7-methyl-octanoyl-ACPmalonyl-[acyl-carrier-protein] C-acyltransferase (decarboxylating) (EC 2.3.1.41), encoded by C426_RS05020 and C426_RS05000.
- 9-methyl-3-oxo-decanoyl-ACP + H+ + NADPH ⇌ 9-methyl-3-hydroxy-decanoyl-ACP + NADP+ in the cytoplasm. 9-methyl-3-oxo-decanoyl-ACPNADP+ oxidoreductase (EC 1.1.1.100), encoded by C426_RS05005 or C426_RS04940.
- 9-methyl-3-hydroxy-decanoyl-ACP → 9-methyl-trans-dec-2-enoyl-ACP + H2O in the cytoplasm. 9-methyl-3-hydroxy-decanoyl-ACP hydro-lyase (EC 4.2.1.59), no gene assigned.
- 9-methyl-trans-dec-2-enoyl-ACP + H+ + NADH → 9-methyl-decanoyl-ACP + NAD+ in the cytoplasm. 9-methyl-trans-dec-2-enoyl-ACPNAD+ oxidoreductase (A-specific) (EC 1.3.1.9), encoded by C426_RS09525.
- 9-methyl-decanoyl-ACP + H+ + Malonyl-[acyl-carrier protein] → 11-methyl-3-oxo-dodecanoyl-ACP + acyl carrier protein + CO2 in the cytoplasm. 9-methyl-decanoyl-ACPmalonyl-[acyl-carrier-protein] C-acyltransferase (decarboxylating) (EC 2.3.1.41), encoded by C426_RS05000 and C426_RS05020.
- 11-methyl-3-oxo-dodecanoyl-ACP + H+ + NADPH ⇌ 11-methyl-3-hydroxy-dodecanoyl-ACP + NADP+ in the cytoplasm. 11-methyl-3-oxo-dodecanoyl-ACPNADP+ oxidoreductase (EC 1.1.1.100), encoded by C426_RS04940 or C426_RS05005.
- 11-methyl-3-hydroxy-dodecanoyl-ACP → 11-methyl-trans-dodec-2-enoyl-ACP + H2O in the cytoplasm. 11-methyl-3-hydroxy-dodecanoyl-ACP hydro-lyase (EC 4.2.1.59), no gene assigned.
- 11-methyl-trans-dodec-2-enoyl-ACP + H+ + NADH → 11-methyl-dodecanoyl-ACP + NAD+ in the cytoplasm. 11-methyl-trans-dodec-2-enoyl-ACPNAD+ oxidoreductase (A-specific) (EC 1.3.1.9), encoded by C426_RS09525.
- 11-methyl-dodecanoyl-ACP + H+ + Malonyl-[acyl-carrier protein] → 13-methyl-3-oxo-tetra-decanoyl-ACP + acyl carrier protein + CO2 in the cytoplasm. 11-methyl-dodecanoyl-ACPmalonyl-[acyl-carrier-protein] C-acyltransferase (decarboxylating) (EC 2.3.1.41), encoded by C426_RS05020 and C426_RS05000.
- 13-methyl-3-oxo-tetra-decanoyl-ACP + H+ + NADPH ⇌ 13-methyl-3-hydroxy-tetra-decanoyl-ACP + NADP+ in the cytoplasm. 13-methyl-3-oxo-tetra-decanoyl-ACPNADP+ oxidoreductase (EC 1.1.1.100), encoded by C426_RS05005 or C426_RS04940.
- 13-methyl-3-hydroxy-tetra-decanoyl-ACP → 13-methyl-trans-tetra-dec-2-enoyl-ACP + H2O in the cytoplasm. 13-methyl-3-hydroxy-tetra-decanoyl-ACP hydro-lyase (EC 4.2.1.59), no gene assigned.
- 13-methyl-trans-tetra-dec-2-enoyl-ACP + H+ + NADH → 13-methyl-tetra-decanoyl-ACP + NAD+ in the cytoplasm. 13-methyl-trans-tetra-dec-2-enoyl-ACPNAD+ oxidoreductase (A-specific) (EC 1.3.1.9), encoded by C426_RS09525.
- 13-methyl-tetra-decanoyl-ACP + H+ + Malonyl-[acyl-carrier protein] → 15-methyl-3-oxo-hexa-decanoyl-ACP + acyl carrier protein + CO2 in the cytoplasm. 13-methyl-tetra-decanoyl-ACPmalonyl-[acyl-carrier-protein] C-acyltransferase (decarboxylating) (EC 2.3.1.41), encoded by C426_RS05000 and C426_RS05020.
- 15-methyl-3-oxo-hexa-decanoyl-ACP + H+ + NADPH ⇌ 15-methyl-3-hydroxy-hexa-decanoyl-ACP + NADP+ in the cytoplasm. 15-methyl-3-oxo-hexa-decanoyl-ACPNADP+ oxidoreductase (EC 1.1.1.100), encoded by C426_RS05005 or C426_RS04940.
- 15-methyl-3-hydroxy-hexa-decanoyl-ACP → 15-methyl-trans-hexa-dec-2-enoyl-ACP + H2O in the cytoplasm. 15-methyl-3-hydroxy-hexa-decanoyl-ACP hydro-lyase (EC 4.2.1.59), no gene assigned.
- 15-methyl-trans-hexa-dec-2-enoyl-ACP + H+ + NADH → 15-methyl-hexa-decanoyl-ACP + NAD+ in the cytoplasm. 15-methyl-trans-hexa-dec-2-enoyl-ACPNAD+ oxidoreductase (A-specific) (EC 1.3.1.9), encoded by C426_RS09525.
- 2-methylbutanoyl-ACP,2-methylbutyryl-ACP + H+ + Malonyl-[acyl-carrier protein] → 4-methyl-3-oxo-hexanoyl-ACP + acyl carrier protein + CO2 in the cytoplasm. 4-methyl-3-oxo-hexanoyl-ACPmalonyl-[acyl-carrier-protein] C-acyltransferase (decarboxylating) (EC 2.3.1.41), encoded by C426_RS05000 and C426_RS05020.
- 4-methyl-3-oxo-hexanoyl-ACP + H+ + NADPH ⇌ 4-methyl-3-hydroxy-hexanoyl-ACP + NADP+ in the cytoplasm. 4-methyl-3-oxo-hexanoyl-ACPNADP+ oxidoreductase (EC 1.1.1.100), encoded by C426_RS05005 or C426_RS04940.
- 4-methyl-3-hydroxy-hexanoyl-ACP → 4-methyl-trans-hex-2-enoyl-ACP + H2O in the cytoplasm. 4-methyl-3-hydroxy-hexanoyl-ACP hydro-lyase (EC 4.2.1.59), no gene assigned.
- 4-methyl-trans-hex-2-enoyl-ACP + H+ + NADH → 4-methyl-hexanoyl-ACP + NAD+ in the cytoplasm. 4-methyl-trans-hex-2-enoyl-ACPNAD+ oxidoreductase (A-specific) (EC 1.3.1.9), encoded by C426_RS09525.
- 4-methyl-hexanoyl-ACP + H+ + Malonyl-[acyl-carrier protein] → 6-methyl-3-oxo-octanoyl-ACP + acyl carrier protein + CO2 in the cytoplasm. 4-methyl-hexanoyl-ACPmalonyl-[acyl-carrier-protein] C-acyltransferase (decarboxylating) (EC 2.3.1.41), encoded by C426_RS05020 and C426_RS05000.
- 6-methyl-3-oxo-octanoyl-ACP + H+ + NADPH ⇌ 6-methyl-3-hydroxy-octanoyl-ACP + NADP+ in the cytoplasm. 6-methyl-3-oxo-octanoyl-ACPNADP+ oxidoreductase (EC 1.1.1.100), encoded by C426_RS05005 or C426_RS04940.
- 6-methyl-3-hydroxy-octanoyl-ACP → 6-methyl-trans-oct-2-enoyl-ACP + H2O in the cytoplasm. 6-methyl-3-hydroxy-octanoyl-ACP hydro-lyase (EC 4.2.1.59), no gene assigned.
- 6-methyl-trans-oct-2-enoyl-ACP + H+ + NADH → 6-methyl-octanoyl-ACP + NAD+ in the cytoplasm. 6-methyl-trans-oct-2-enoyl-ACPNAD+ oxidoreductase (A-specific) (EC 1.3.1.9), encoded by C426_RS09525.
- 6-methyl-octanoyl-ACP + H+ + Malonyl-[acyl-carrier protein] → 8-methyl-3-oxo-decanoyl-ACP + acyl carrier protein + CO2 in the cytoplasm. 6-methyl-octanoyl-ACPmalonyl-[acyl-carrier-protein] C-acyltransferase (decarboxylating) (EC 2.3.1.41), encoded by C426_RS05000 and C426_RS05020.
- 8-methyl-3-oxo-decanoyl-ACP + H+ + NADPH ⇌ 8-methyl-3-hydroxy-decanoyl-ACP + NADP+ in the cytoplasm. 8-methyl-3-oxo-decanoyl-ACPNADP+ oxidoreductase (EC 1.1.1.100), encoded by C426_RS04940 or C426_RS05005.
- 8-methyl-3-hydroxy-decanoyl-ACP → 8-methyl-trans-dec-2-enoyl-ACP + H2O in the cytoplasm. 8-methyl-3-hydroxy-decanoyl-ACP hydro-lyase (EC 4.2.1.59), no gene assigned.
- 8-methyl-trans-dec-2-enoyl-ACP + H+ + NADH → 8-methyl-decanoyl-ACP + NAD+ in the cytoplasm. 8-methyl-trans-dec-2-enoyl-ACPNAD+ oxidoreductase (A-specific) (EC 1.3.1.9), encoded by C426_RS09525.
- 8-methyl-decanoyl-ACP + H+ + Malonyl-[acyl-carrier protein] → 10-methyl-3-oxo-dodecanoyl-ACP + acyl carrier protein + CO2 in the cytoplasm. 8-methyl-decanoyl-ACPmalonyl-[acyl-carrier-protein] C-acyltransferase (decarboxylating) (EC 2.3.1.41), encoded by C426_RS05000 and C426_RS05020.
- 10-methyl-3-oxo-dodecanoyl-ACP + H+ + NADPH ⇌ 10-methyl-3-hydroxy-dodecanoyl-ACP + NADP+ in the cytoplasm. 10-methyl-3-oxo-dodecanoyl-ACPNADP+ oxidoreductase (EC 1.1.1.100), encoded by C426_RS05005 or C426_RS04940.
- 10-methyl-3-hydroxy-dodecanoyl-ACP → 10-methyl-trans-dodec-2-enoyl-ACP + H2O in the cytoplasm. 10-methyl-3-hydroxy-dodecanoyl-ACP hydro-lyase (EC 4.2.1.59), no gene assigned.
- 10-methyl-trans-dodec-2-enoyl-ACP + H+ + NADH → 10-methyl-dodecanoyl-ACP + NAD+ in the cytoplasm. 10-methyl-trans-dodec-2-enoyl-ACPNAD+ oxidoreductase (A-specific) (EC 1.3.1.9), encoded by C426_RS09525.
- 10-methyl-dodecanoyl-ACP + H+ + Malonyl-[acyl-carrier protein] → 12-methyl-3-oxo-tetra-decanoyl-ACP + acyl carrier protein + CO2 in the cytoplasm. 10-methyl-dodecanoyl-ACPmalonyl-[acyl-carrier-protein] C-acyltransferase (decarboxylating) (EC 2.3.1.41), encoded by C426_RS05000 and C426_RS05020.
- 12-methyl-3-oxo-tetra-decanoyl-ACP + H+ + NADPH ⇌ 12-methyl-3-hydroxy-tetra-decanoyl-ACP + NADP+ in the cytoplasm. 12-methyl-3-oxo-tetra-decanoyl-ACPNADP+ oxidoreductase (EC 1.1.1.100), encoded by C426_RS05005 or C426_RS04940.
- 12-methyl-3-hydroxy-tetra-decanoyl-ACP → 12-methyl-trans-tetra-dec-2-enoyl-ACP + H2O in the cytoplasm. 12-methyl-3-hydroxy-tetra-decanoyl-ACP hydro-lyase (EC 4.2.1.59), no gene assigned.
- 12-methyl-trans-tetra-dec-2-enoyl-ACP + H+ + NADH → 12-methyl-tetra-decanoyl-ACP + NAD+ in the cytoplasm. 12-methyl-trans-tetra-dec-2-enoyl-ACPNAD+ oxidoreductase (A-specific) (EC 1.3.1.9), encoded by C426_RS09525.
- 12-methyl-tetra-decanoyl-ACP + H+ + Malonyl-[acyl-carrier protein] → 14-methyl-3-oxo-hexa-decanoyl-ACP + acyl carrier protein + CO2 in the cytoplasm. 12-methyl-tetra-decanoyl-ACPmalonyl-[acyl-carrier-protein] C-acyltransferase (decarboxylating) (EC 2.3.1.41), encoded by C426_RS05020 and C426_RS05000.
- 14-methyl-3-oxo-hexa-decanoyl-ACP + H+ + NADPH ⇌ 14-methyl-3-hydroxy-hexa-decanoyl-ACP + NADP+ in the cytoplasm. 14-methyl-3-oxo-hexa-decanoyl-ACPNADP+ oxidoreductase (EC 1.1.1.100), encoded by C426_RS05005 or C426_RS04940.
- 14-methyl-3-hydroxy-hexa-decanoyl-ACP → 14-methyl-trans-hexa-dec-2-enoyl-ACP + H2O in the cytoplasm. 14-methyl-3-hydroxy-hexa-decanoyl-ACP hydro-lyase (EC 4.2.1.59), no gene assigned.
- 14-methyl-trans-hexa-dec-2-enoyl-ACP + H+ + NADH → 14-methyl-hexa-decanoyl-ACP + NAD+ in the cytoplasm. 14-methyl-trans-hexa-dec-2-enoyl-ACPNAD+ oxidoreductase (A-specific) (EC 1.3.1.9), encoded by C426_RS09525.
- H+ + NADH + trans-Dec-2-enoyl-[acyl-carrier protein] → Decanoyl-ACP (n-C10:0ACP) + NAD+ in the cytoplasm. enoyl-[acyl-carrier-protein] reductase (NADH) (n-C10:0) (EC 1.3.1.9), encoded by C426_RS09525.
- Decanoyl-ACP (n-C10:0ACP) + H+ + Malonyl-[acyl-carrier protein] → 3-Oxododecanoyl-[acyl-carrier protein] + acyl carrier protein + CO2 in the cytoplasm. 3-oxoacyl-[acyl-carrier-protein] synthase (n-C12:0) (EC 2.3.1.41), encoded by C426_RS05000 and C426_RS05020.
- 3-Oxododecanoyl-[acyl-carrier protein] + H+ + NADPH ⇌ (R)-3-Hydroxydodecanoyl-[acyl-carrier protein] + NADP+ in the cytoplasm. 3-oxoacyl-[acyl-carrier-protein] reductase (n-C12:0) (EC 1.1.1.100), encoded by C426_RS05005 or C426_RS04940.
- 10-methyl-trans-undec-2-enoyl-ACP + H+ + NADH → 10-methyl-undecanoyl-ACP + NAD+ in the cytoplasm. 10-methyl-trans-undec-2-enoyl-ACPNAD+ oxidoreductase (A-specific) (EC 1.3.1.9), encoded by C426_RS09525.
- 10-methyl-undecanoyl-ACP + H+ + Malonyl-[acyl-carrier protein] → 12-methyl-3-oxo-tridecanoyl-ACP + acyl carrier protein + CO2 in the cytoplasm. 10-methyl-undecanoyl-ACPmalonyl-[acyl-carrier-protein] C-acyltransferase (decarboxylating) (EC 2.3.1.41), encoded by C426_RS05020 and C426_RS05000.
- 12-methyl-3-oxo-tridecanoyl-ACP + H+ + NADPH ⇌ 12-methyl-3-hydroxy-tridecanoyl-ACP + NADP+ in the cytoplasm. 12-methyl-3-oxo-tridecanoyl-ACPNADP+ oxidoreductase (EC 1.1.1.100), encoded by C426_RS05005 or C426_RS04940.
- H+ + NADH + trans-Dodec-2-enoyl-[acyl-carrier protein] → Dodecanoyl-ACP (n-C12:0ACP) + NAD+ in the cytoplasm. enoyl-[acyl-carrier-protein] reductase (NADH) (n-C12:0) (EC 1.3.1.9), encoded by C426_RS09525.
- Dodecanoyl-ACP (n-C12:0ACP) + H+ + Malonyl-[acyl-carrier protein] → 3-Oxotetradecanoyl-[acyl-carrier protein] + acyl carrier protein + CO2 in the cytoplasm. 3-oxoacyl-[acyl-carrier-protein] synthase (n-C14:0) (EC 2.3.1.41), encoded by C426_RS05000 and C426_RS05020.
- 3-Oxotetradecanoyl-[acyl-carrier protein] + H+ + NADPH ⇌ (R)-3-Hydroxytetradecanoyl-[acyl-carrier protein] + NADP+ in the cytoplasm. 3-oxoacyl-[acyl-carrier-protein] reductase (n-C14:0) (EC 1.1.1.100), encoded by C426_RS04940 or C426_RS05005.
- 12-methyl-trans-tridec-2-enoyl-ACP + H+ + NADH → 12-methyl-tridecanoyl-ACP + NAD+ in the cytoplasm. 12-methyl-trans-tridec-2-enoyl-ACPNAD+ oxidoreductase (A-specific) (EC 1.3.1.9), encoded by C426_RS09525.
- 12-methyl-tridecanoyl-ACP + H+ + Malonyl-[acyl-carrier protein] → 14-methyl-3-oxo-pentadecanoyl-ACP + acyl carrier protein + CO2 in the cytoplasm. 12-methyl-tridecanoyl-ACPmalonyl-[acyl-carrier-protein] C-acyltransferase (decarboxylating) (EC 2.3.1.41), encoded by C426_RS05000 and C426_RS05020.
- 14-methyl-3-oxo-pentadecanoyl-ACP + H+ + NADPH ⇌ 14-methyl-3-hydroxy-pentadecanoyl-ACP + NADP+ in the cytoplasm. 14-methyl-3-oxo-pentadecanoyl-ACPNADP+ oxidoreductase (EC 1.1.1.100), encoded by C426_RS04940 or C426_RS05005.
- H+ + NADH + trans-Tetradec-2-enoyl-[acyl-carrier protein] → Myristoyl-ACP (n-C14:0ACP) + NAD+ in the cytoplasm. enoyl-[acyl-carrier-protein] reductase (NADH) (n-C14:0) (EC 1.3.1.9), encoded by C426_RS09525.
- H+ + Malonyl-[acyl-carrier protein] + Myristoyl-ACP (n-C14:0ACP) → 3-Oxohexadecanoyl-[acyl-carrier protein] + acyl carrier protein + CO2 in the cytoplasm. 3-oxoacyl-[acyl-carrier-protein] synthase (n-C16:0) (EC 2.3.1.41), encoded by C426_RS05000 and C426_RS05020.
- 3-Oxohexadecanoyl-[acyl-carrier protein] + H+ + NADPH ⇌ R-3-hydroxypalmitoyl-[acyl-carrier protein] + NADP+ in the cytoplasm. 3-oxoacyl-[acyl-carrier-protein] reductase (n-C16:0) (EC 1.1.1.100), encoded by C426_RS04940 or C426_RS05005.
- 14-methyl-trans-pentadec-2-enoyl-ACP + H+ + NADH → 14-methyl-pentadecanoyl-ACP + NAD+ in the cytoplasm. 14-methyl-trans-pentadec-2-enoyl-ACPNAD+ oxidoreductase (A-specific) (EC 1.3.1.9), encoded by C426_RS09525.
- H+ + NADH + trans-Hexadec-2-enoyl-[acyl-carrier protein] → NAD+ + Palmitoyl-ACP (n-C16:0ACP) in the cytoplasm. enoyl-[acyl-carrier-protein] reductase (NADH) (n-C16:0) (EC 1.3.1.9), encoded by C426_RS09525.
- H+ + Malonyl-[acyl-carrier protein] + Palmitoyl-ACP (n-C16:0ACP) → 3-Oxooctadecanoyl-[acyl-carrier protein] + acyl carrier protein + CO2 in the cytoplasm. 3-oxoacyl-[acyl-carrier-protein] synthase (n-C18:0) (EC 2.3.1.41), encoded by C426_RS05020 and C426_RS05000.
- 3-Oxooctadecanoyl-[acyl-carrier protein] + H+ + NADPH ⇌ (R)-3-Hydroxyoctadecanoyl-[acyl-carrier protein] + NADP+ in the cytoplasm. 3-oxoacyl-[acyl-carrier-protein] reductase (n-C18:0) (EC 1.1.1.100), encoded by C426_RS04940 or C426_RS05005.
- H+ + NADH + trans-octadec-2-enoyl-[acyl-carrier protein] → NAD+ + Octadecanoyl-ACP (n-C18:0ACP) in the cytoplasm. enoyl-[acyl-carrier-protein] reductase (NADH) (n-C18:0) (EC 1.3.1.9), encoded by C426_RS09525.
- But-2-enoyl-[acyl-carrier protein] + H+ + NADH → Butyryl-ACP (n-C4:0ACP) + NAD+ in the cytoplasm. enoyl-[acyl-carrier-protein] reductase (NADH) (n-C4:0) (EC 1.3.1.9), encoded by C426_RS09525.
- Butyryl-ACP (n-C4:0ACP) + H+ + Malonyl-[acyl-carrier protein] → 3-Oxohexanoyl-[acyl-carrier protein] + acyl carrier protein + CO2 in the cytoplasm. 3-oxoacyl-[acyl-carrier-protein] synthase (n-C6:0) (EC 2.3.1.41), encoded by C426_RS05020 and C426_RS05000.
- 3-Oxohexanoyl-[acyl-carrier protein] + H+ + NADPH ⇌ (R)-3-Hydroxyhexanoyl-[acyl-carrier protein] + NADP+ in the cytoplasm. 3-oxoacyl-[acyl-carrier-protein] reductase (n-C6:0) (EC 1.1.1.100), encoded by C426_RS04940 or C426_RS05005.
- 4-methyl-trans-pent-2-enoyl-ACP + H+ + NADH → 4-methyl-pentanoyl-ACP + NAD+ in the cytoplasm. 4-methyl-trans-pent-2-enoyl-ACPNAD+ oxidoreductase (A-specific) (EC 1.3.1.9), encoded by C426_RS09525.
- 4-methyl-pentanoyl-ACP + H+ + Malonyl-[acyl-carrier protein] → 6-methyl-3-oxo-heptanoyl-ACP + acyl carrier protein + CO2 in the cytoplasm. 4-methyl-pentanoyl-ACPmalonyl-[acyl-carrier-protein] C-acyltransferase (decarboxylating) (EC 2.3.1.41), encoded by C426_RS05020 and C426_RS05000.
- 6-methyl-3-oxo-heptanoyl-ACP + H+ + NADPH ⇌ 6-methyl-3-hydroxy-heptanoyl-ACP + NADP+ in the cytoplasm. 6-methyl-3-oxo-heptanoyl-ACPNADP+ oxidoreductase (EC 1.1.1.100), encoded by C426_RS04940 or C426_RS05005.
- H+ + NADH + trans-Hex-2-enoyl-[acyl-carrier protein] → Hexanoyl-ACP (n-C6:0ACP) + NAD+ in the cytoplasm. enoyl-[acyl-carrier-protein] reductase (NADH) (n-C6:0) (EC 1.3.1.9), encoded by C426_RS09525.
- H+ + Hexanoyl-ACP (n-C6:0ACP) + Malonyl-[acyl-carrier protein] → 3-Oxooctanoyl-[acyl-carrier protein] + acyl carrier protein + CO2 in the cytoplasm. 3-oxoacyl-[acyl-carrier-protein] synthase (n-C8:0) (EC 2.3.1.41), encoded by C426_RS05000 and C426_RS05020.
- 3-Oxooctanoyl-[acyl-carrier protein] + H+ + NADPH ⇌ (R)-3-Hydroxyoctanoyl-[acyl-carrier protein] + NADP+ in the cytoplasm. 3-oxoacyl-[acyl-carrier-protein] reductase (n-C8:0) (EC 1.1.1.100), encoded by C426_RS04940 or C426_RS05005.
- 6-methyl-trans-hept-2-enoyl-ACP + H+ + NADH → 6-methyl-heptanoyl-ACP + NAD+ in the cytoplasm. 6-methyl-trans-hept-2-enoyl-ACPNAD+ oxidoreductase (A-specific) (EC 1.3.1.9), encoded by C426_RS09525.
- 6-methyl-heptanoyl-ACP + H+ + Malonyl-[acyl-carrier protein] → 8-methyl-3-oxo-nonanoyl-ACP + acyl carrier protein + CO2 in the cytoplasm. 6-methyl-heptanoyl-ACPmalonyl-[acyl-carrier-protein] C-acyltransferase (decarboxylating) (EC 2.3.1.41), encoded by C426_RS05000 and C426_RS05020.
- 8-methyl-3-oxo-nonanoyl-ACP + H+ + NADPH ⇌ 8-methyl-3-hydroxy-nonanoyl-ACP + NADP+ in the cytoplasm. 8-methyl-3-oxo-nonanoyl-ACPNADP+ oxidoreductase (EC 1.1.1.100), encoded by C426_RS05005 or C426_RS04940.
- H+ + NADH + trans-Oct-2-enoyl-[acyl-carrier protein] → NAD+ + Octanoyl-ACP (n-C8:0ACP) in the cytoplasm. enoyl-[acyl-carrier-protein] reductase (NADH) (n-C8:0) (EC 1.3.1.9), encoded by C426_RS09525.
- H+ + Malonyl-[acyl-carrier protein] + Octanoyl-ACP (n-C8:0ACP) → 3-Oxodecanoyl-[acyl-carrier protein] + acyl carrier protein + CO2 in the cytoplasm. 3-oxoacyl-[acyl-carrier-protein] synthase (n-C10:0) (EC 2.3.1.41), encoded by C426_RS05000 and C426_RS05020.
- 3-Oxodecanoyl-[acyl-carrier protein] + H+ + NADPH ⇌ (R)-3-Hydroxydecanoyl-[acyl-carrier protein] + NADP+ in the cytoplasm. 3-oxoacyl-[acyl-carrier-protein] reductase (n-C10:0) (EC 1.1.1.100), encoded by C426_RS05005 or C426_RS04940.
- 8-methyl-trans-non-2-enoyl-ACP + H+ + NADH → 8-methyl-nonanoyl-ACP + NAD+ in the cytoplasm. 8-methyl-trans-non-2-enoyl-ACPNAD+ oxidoreductase (A-specific) (EC 1.3.1.9), encoded by C426_RS09525.
- 8-methyl-nonanoyl-ACP + H+ + Malonyl-[acyl-carrier protein] → 10-methyl-3-oxo-undecanoyl-ACP + acyl carrier protein + CO2 in the cytoplasm. 8-methyl-nonanoyl-ACPmalonyl-[acyl-carrier-protein] C-acyltransferase (decarboxylating) (EC 2.3.1.41), encoded by C426_RS05020 and C426_RS05000.
- 10-methyl-3-oxo-undecanoyl-ACP + H+ + NADPH ⇌ 10-methyl-3-hydroxy-undecanoyl-ACP + NADP+ in the cytoplasm. 10-methyl-3-oxo-undecanoyl-ACPNADP+ oxidoreductase (EC 1.1.1.100), encoded by C426_RS04940 or C426_RS05005.
- Acetyl-ACP + H+ + Malonyl-[acyl-carrier protein] → acyl carrier protein + Acetoacetyl-ACP + CO2 in the cytoplasm. beta-ketoacyl-ACP synthase (EC 2.3.1.41), encoded by C426_RS05000 and C426_RS05020.
- Acetoacetyl-ACP + H+ + NADPH ⇌ (3R)-3-Hydroxyacyl-[acyl-carrier protein] + NADP+ in the cytoplasm. 3-oxoacyl-[acyl-carrier-protein] reductase (n-C4:0) (EC 1.1.1.100), encoded by C426_RS04940 or C426_RS05005.
- Acetoacetyl-ACP + 23 H+ + 7 Malonyl-[acyl-carrier protein] + 16 NADPH → 7 acyl carrier protein + 7 CO2 + 8 H2O + 16 NADP+ + Octadecanoyl-ACP (n-C18:0ACP) in the cytoplasm. Fatty acid biosynthesis (n-C18:0), no gene assigned.